One subsystem of 149 (SBRG/bigg_models), a genome-scale metabolic model of an organism or community that the file does not name: 26 reactions and 22 genes.

1. Phosphoribosylaminoimidazole carboxylase (mutase rxn), EC 5.4.99.18
   5-amino-1-(5-phospho-D-ribosyl)imidazole-4-carboxylate <=> 5-phosphoribosyl-5-carboxyaminoimidazole  (cytosol)
   Genes: ECSP_0597

2. Aspartate carbamoyltransferase, EC 2.1.3.2
   L-Aspartate + Carbamoyl phosphate => Phosphate + N-Carbamoyl-L-aspartate + H+  (cytosol)
   Genes: (ECSP_5346 and ECSP_5347) or ECSP_5347

3. Dihydroorotase, EC 3.5.2.3
   H2O + (S)-Dihydroorotate <=> N-Carbamoyl-L-aspartate + H+  (cytosol)
   Genes: ECSP_1363

4. CTP synthase (glutamine), EC 6.3.4.2
   H2O + UTP + L-Glutamine + ATP => ADP + 2 H+ + L-Glutamate + CTP + Phosphate  (cytosol)
   Genes: ECSP_3732

5. Dihydoorotic acid dehydrogenase (quinone8)
   (S)-Dihydroorotate + Ubiquinone-8 => Orotate + Ubiquinol-8  (cytosol)
   Genes: ECSP_1051

6. Orotate phosphoribosyltransferase, EC 2.4.2.10
   Diphosphate + Orotidine 5'-phosphate <=> Orotate + 5-Phospho-alpha-D-ribose 1-diphosphate  (cytosol)
   Genes: ECSP_4636

7. Glutamine phosphoribosyldiphosphate amidotransferase, EC 2.4.2.14
   H2O + 5-Phospho-alpha-D-ribose 1-diphosphate + L-Glutamine => 5-Phospho-beta-D-ribosylamine + L-Glutamate + Diphosphate  (cytosol)
   Genes: ECSP_3187

8. Phosphoribosylglycinamide synthase, EC 6.3.4.13
   5-Phospho-beta-D-ribosylamine + Glycine + ATP <=> N1-(5-Phospho-D-ribosyl)glycinamide + H+ + Phosphate + ADP  (cytosol)
   Genes: ECSP_5075

9. Phosphoribosylglycinamide formyltransferase, EC 2.1.2.2
   N1-(5-Phospho-D-ribosyl)glycinamide + 10-Formyltetrahydrofolate <=> 5,6,7,8-Tetrahydrofolate + N2-Formyl-N1-(5-phospho-D-ribosyl)glycinamide + H+  (cytosol)
   Genes: ECSP_3439

10. Phosphoribosylformylglycinamidine synthase, EC 6.3.5.3
   H2O + N2-Formyl-N1-(5-phospho-D-ribosyl)glycinamide + L-Glutamine + ATP => H+ + L-Glutamate + 2-(Formamido)-N1-(5-phospho-D-ribosyl)acetamidine + ADP + Phosphate  (cytosol)
   Genes: ECSP_3501

11. Phosphoribosylaminoimidazole synthase, EC 6.3.3.1
   ATP + 2-(Formamido)-N1-(5-phospho-D-ribosyl)acetamidine => 5-amino-1-(5-phospho-D-ribosyl)imidazole + Phosphate + ADP + 2 H+  (cytosol)
   Genes: ECSP_3438

12. Phosphoribosylaminoimidazole carboxylase, EC 6.3.4.18
   ATP + 5-amino-1-(5-phospho-D-ribosyl)imidazole + Bicarbonate => 5-phosphoribosyl-5-carboxyaminoimidazole + ADP + Phosphate + H+  (cytosol)
   Genes: ECSP_0596

13. Phosphoribosylaminoimidazolecarboxamide formyltransferase, EC 2.1.2.3
   5-Amino-1-(5-Phospho-D-ribosyl)imidazole-4-carboxamide + 10-Formyltetrahydrofolate <=> 5-Formamido-1-(5-phospho-D-ribosyl)imidazole-4-carboxamide + 5,6,7,8-Tetrahydrofolate  (cytosol)
   Genes: ECSP_5076

14. IMP cyclohydrolase, EC 2.1.2.3, 3.5.4.10
   IMP + H2O <=> 5-Formamido-1-(5-phospho-D-ribosyl)imidazole-4-carboxamide  (cytosol)
   Genes: ECSP_5076

15. GAR transformylase-T, EC 2.1.2, 2.1.2.-
   N1-(5-Phospho-D-ribosyl)glycinamide + Formate + ATP => H+ + ADP + N2-Formyl-N1-(5-phospho-D-ribosyl)glycinamide + Phosphate  (cytosol)
   Genes: ECSP_2423

16. Dihydroorotic acid (menaquinone-8)
   (S)-Dihydroorotate + Menaquinone 8 => Menaquinol 8 + Orotate  (cytosol)
   Genes: ECSP_1051

17. Orotidine-5'-phosphate decarboxylase, EC 4.1.1.23
   H+ + Orotidine 5'-phosphate => CO2 + UMP  (cytosol)
   Genes: ECSP_1801

18. Phosphoribosylaminoimidazolesuccinocarboxamide synthase, EC 6.3.2.6
   L-Aspartate + 5-amino-1-(5-phospho-D-ribosyl)imidazole-4-carboxylate + ATP => ADP + H+ + (S)-2-[5-Amino-1-(5-phospho-D-ribosyl)imidazole-4-carboxamido]succinate + Phosphate  (cytosol)
   Genes: ECSP_3415

19. Adenylosuccinate lyase, EC 4.3.2.2
   (S)-2-[5-Amino-1-(5-phospho-D-ribosyl)imidazole-4-carboxamido]succinate <=> Fumarate + 5-Amino-1-(5-Phospho-D-ribosyl)imidazole-4-carboxamide  (cytosol)
   Genes: ECSP_1511

20. Adenylsuccinate lyase, EC 4.3.2.2
   N6-(1,2-Dicarboxyethyl)-AMP <=> AMP + Fumarate  (cytosol)
   Genes: ECSP_1511

21. Fumarate dependent DHORD, EC 1.3.98.1
   Fumarate + (S)-Dihydroorotate => Succinate + Orotate  (cytosol)

22. PRASCS
   L-Aspartate + 5-amino-1-(5-phospho-D-ribosyl)imidazole-4-carboxylate + ATP <=> H+ + (S)-2-[5-Amino-1-(5-phospho-D-ribosyl)imidazole-4-carboxamido]succinate + ADP + Phosphate  (cytosol)
   Genes: ECSP_3415

23. Adenylosuccinate synthase, EC 6.3.4.4
   L-Aspartate + GTP + IMP => 2 H+ + GDP + N6-(1,2-Dicarboxyethyl)-AMP + Phosphate  (cytosol)
   Genes: ECSP_5277

24. GMP reductase, EC 1.7.1.7
   NADPH + GMP + 2 H+ => IMP + Ammonium + NADP+  (cytosol)
   Genes: ECSP_0106

25. IMP dehydrogenase, EC 1.1.1.205
   NAD+ + IMP + H2O => H+ + Xanthosine 5'-phosphate + NADH  (cytosol)
   Genes: ECSP_3448

26. GMP synthase, EC 6.3.5.2
   ATP + H2O + L-Glutamine + Xanthosine 5'-phosphate => L-Glutamate + AMP + Diphosphate + GMP + 2 H+  (cytosol)
   Genes: ECSP_3447

Genes: ECSP_1511, ECSP_5277, ECSP_5076, ECSP_0596, ECSP_0597, ECSP_5346, ECSP_5347, ECSP_3732, ECSP_1051, ECSP_1363, ECSP_3439, ECSP_2423, ECSP_3187, ECSP_0106, ECSP_3447, ECSP_3448, ECSP_1801, ECSP_4636, ECSP_5075, ECSP_3438, ECSP_3415, ECSP_3501

Subsystem: Purine and Pyrimidine Biosynthesis